Generated by homology with MetaCyc database (JunGeng/Microbiota-D3): UDP-N-acetylmuramoyl-pentapeptide biosynthesis II (lysine-containing)
Organism: Limosilactobacillus vaginalis DSM 5837 = ATCC 49540
8 reactions and 8 genes.

reaction | equation | compartment | EC | gene rule | PMID
glutamate racemase | L-glutamate <=> D-glutamate | system | 5.1.1.3 | murI | -
UDP-N-acetylmuramoylalanine--D-glutamate ligase;UDP-N-acetylmuramoyl-L-alaninemdashD-glutamate ligase | ATP + UDP-N-acetyl-alpha-D-muramoyl-L-alanine + D-glutamate => ADP + H+ + phosphate + UDP-N-acetyl-alpha-D-muramoyl-L-alanyl-D-glutamate | system | 6.3.2.9 | WP_003716834.1 | -
UDP-N-acetylmuramoyl-L-alanyl-D-glutamate--L-lysine ligase;UDP-N-acetylmuramoyl-L-alanyl-D-glutamate--lysine ligase | ATP + L-lysine + UDP-N-acetyl-alpha-D-muramoyl-L-alanyl-D-glutamate => ADP + UDP-N-acetyl-alpha-D-muramoyl-L-alanyl-gamma-D-glutamyl-L-lysine + H+ + phosphate | system | 6.3.2.7 | WP_003716333.1 | -
UDP-N-acetylmuramoyl-tripeptide--D-alanyl-D-alanine ligase | ATP + UDP-N-acetyl-alpha-D-muramoyl-L-alanyl-gamma-D-glutamyl-L-lysine + D-alanyl-D-alanine => ADP + UDP-N-acetyl-alpha-D-muramoyl-L-alanyl-gamma-D-glutamyl-L-lysyl-D-alanyl-D-alanine + H+ + phosphate | system | 6.3.2.10 | N4627_RS01155 | -
D-alanine-D-alanine ligase;D-alaninemdashD-alanine ligase;D-alanine--D-alanine ligase;D-alanine:D-alanine ligase | ATP + 2 D-alanine => ADP + D-alanyl-D-alanine + H+ + phosphate | system | 6.3.2.4 | N4627_RS02340 | -
UDP-N-acetylglucosamine 1-carboxyvinyltransferase;UDP-N-acetylglucosamine enolpyruvyl transferase | phosphoenolpyruvate + UDP-N-acetyl-alpha-D-glucosamine => phosphate + UDP-N-acetyl-alpha-D-glucosamine-enolpyruvate | system | 2.5.1.7 | murA or murA | -
UDP-N-acetylenolpyruvylglucosamine reductase;UDP-N-acetylenolpyruvoylglucosamine reductase | NADPH + H+ + UDP-N-acetyl-alpha-D-glucosamine-enolpyruvate => NADP+ + UDP-N-acetyl-alpha-D-muramate | system | 1.3.1.98 | WP_003717617.1 | -
UDP-N-acetylmuramatemdashL-alanine ligase;UDP-N-acetylmuramate--L-alanine ligase;UDP-N-acetylmuramoyl--L-alanine ligase | ATP + L-alanine + UDP-N-acetyl-alpha-D-muramate => ADP + UDP-N-acetyl-alpha-D-muramoyl-L-alanine + H+ + phosphate | system | 6.3.2.8 | murC | -